One subsystem of bin1 (pavan-kumar-s/community_modelling), a genome-scale metabolic model of an organism or community that the file does not name: 3 reactions and 3 genes.

reaction | equation | compartment | EC | gene rule | PMID
2-Phospho-D-glycerate 2,3-phosphomutase | 2-Phospho-D-glycerate <-> 3-Phosphoglycerate | cytosol | 5.4.2.12 | NODE_11_88425_89966 or NODE_12_5776_5069 or NODE_8_23679_22138 | -
3-phospho-D-glycerate 1,2-phosphomutase | H+ + 1,3-Bisphospho-D-glycerate -> DPG | cytosol | 5.4.2.4, 2.7.5.4 | NODE_12_5776_5069 | -
2,3-bisphospho-D-glycerate 2-phosphohydrolase | H2O + DPG -> Phosphate + 2 H+ + 3-Phosphoglycerate | cytosol | 5.4.2.11, 3.1.3.13 | NODE_12_5776_5069 | -

Genes: NODE_12_5776_5069, NODE_11_88425_89966, NODE_8_23679_22138

Subsystem: Rapoport-Luebering glycolytic shunt